1249650.3 (emmamglass/PATHGENN): Reactions with no subsystem
Organism: Ehrlichia chaffeensis str. West Paces
84 reactions and 35 genes.
Identifiers like emi:Emin_1130 are KEGG genes, often of other species, which seem to stand in for this genome's matching genes.

1. (FeFe)-hydrogenase (rxn35454_c), EC 1.12.7.2, 1.12.99.-
   2 Reducedferredoxin + 2 H+ <=> 2 Oxidizedferredoxin + H2  (cytosol)
   Genes: emi:Emin_1130 or atm:ANT_22050

2. 4-(phosphonooxy)threonine:NAD oxidoreductase (rxn11663_c), EC 1.1.1.262
   NAD + 4-(Phosphonooxy)-threonine => NADH + CO2 + 3-Amino-2-oxopropyl phosphate  (cytosol)
   Genes: rhj:HZY79_12550

3. ATP:N-acetyl-D-glucosamine 1-phosphotransferase (rxn15882_c), EC 2.7.1.162
   N-Acetyl-beta-D-glucosamine + ATP <=> 2-acetamido-2-deoxy-1-O-phosphonato-alpha-D-glucopyranose + ADP + H+  (cytosol)
   Genes: metg:HT051_00430

4. Cytochrome C Oxidase (rxn33884_c), EC 1.7.2.1, 1.9.3.1
   4 Cytochrome c2+ + O2 + 4 H+ <=> 4 Cytochrome c3+ + 2 H2O  (cytosol)
   Genes: rhj:HZY79_01585 or adn:Alide_3614 or echj:ECHJAX_0162 or bgp:BGL_1c33450 or ech:ECH_0029 or ech:ECH_1003

5. Atp:L-Selenomethione S-Adenosyltransferase (rxn03264_c), EC 2.5.1.6
   Selenomethionine + H2O + ATP <=> Se-Adenosylselenomethionine + Phosphate + PPi + H+  (cytosol)
   Genes: ech:ECH_0018

6. Pled (rxn26310_c), EC 2.7.7.65
   2 GTP <=> cdiGMP + 2 PPi + 2 H+  (cytosol)
   Genes: ech:ECH_0773 or pht:BLM14_10260

7. 3'(2'),5'-BISPHOSPHATE-NUCLEOTIDASE-RXN (rxn32810_c), EC 3.1.3.7
   H2O + Adenosine 3-5-bisphosphate => AMP + Phosphate  (cytosol)
   Genes: dal:Dalk_2742

8. Nicotinate Nucleotide Pyrophosphate Phosphoribosyltransferase Carboxylating (rxn31437_c)
   5 PRPP + H+ + 3 Quinolinate => 13 CO + 3 Nicotinate ribonucleotide + 6 PPi  (cytosol)
   Genes: ech:ECH_0026

9. dTDPglucose 4-epimerase (rxn32605_c), EC 5.1.3.2
   dTDPglucose <=> dTDP-galactose  (cytosol)
   Genes: noh:G5V57_01460

10. [enzyme]-S-sulfanylcysteine:tRNA-uridine sulfurtransferase(ATP-hydrolysing) (rxn14132_c), EC 2.8.1.4
   tRNA uridine + C15812 + ATP <=> tRNA containing s2U + C15811 + PPi + AMP  (cytosol)
   Genes: ech:ECH_0872 or rxy:Rxyl_1354

11. Aconitate Hydratase, Glyoxysome (rxn35518_c), EC 4.2.1.3
   Citrate <=> Isocitrate  (cytosol)
   Genes: ech:ECH_1031

12. Monocarboxylic acid amide amidohydrolase (rxn06522_c), EC 3.5.1.4
   Monocarboxylic acid amide + H2O <=> Carboxylic acid + NH3  (cytosol)
   Genes: lagg:B0E33_10030

13. ATP:adenylylsulfate 3'-phosphotransferase (rxn03372_c), EC 2.7.1.25
   ATP + Adenylylselenate <=> 3'-Phosphoadenylylselenate + ADP + H+  (cytosol)
   Genes: star:G3545_22785 or rpe:RPE_1761 or cdq:BOQ54_18705

14. tRNA-guanine:queuine tRNA-ribosyltransferase (rxn06485_c), EC 2.4.2.29
   Base Q + tRNA guanine <=> tRNA queuine + Guanine  (cytosol)
   Genes: ech:ECH_0445

15. O3-Acetyl-L-serine acetate-lyase (adding hydrogen sulfide) (rxn33241_c), EC 2.5.1.47, 2.5.1.49
   H2S2O3 + O-Acetyl-L-serine + trdrd <=> Acetate + Sulfite + H+ + L-Cysteine + trdox  (cytosol)
   Genes: thap:FNC98_15825

16. Protein biosynthesis (protein_rxn)
   0.5 L-Isoleucine + 0.5 L-Alanine + 0.25 L-Arginine + 0.5 L-Asparagine + 0.5 L-Aspartate + 0.05 L-Cysteine + 0.25 L-Glutamine + 0.5 L-Glutamate + 0.5 Glycine + 0.05 L-Histidine + 0.5 L-Leucine + 0.5 L-Lysine + 0.25 L-Methionine + 0.5 L-Phenylalanine + 0.25 L-Proline + 0.5 L-Serine + 0.5 L-Threonine + 0.05 L-Tryptophan + 0.25 L-Tyrosine + 0.5 L-Valine + H2O + 20 ATP => Protein biosynthesis + 20 ADP + 20 Phosphate  (cytosol)

17. Biomass Reaction (biomass_GmNeg)
   0.4 Protein biosynthesis + 0.15 RNA transcription + 0.05 DNA replication + 0.05 Lipid + 0.2 Cofactor Pool + 20 H2O + 20 ATP => Biomass + 20 ADP + 20 Phosphate  (cytosol)

18. thiazole phosphate synthesis (rxn09310_c)
   ATP + L-Tyrosine + L-Cysteine + 1-deoxy-D-xylulose5-phosphate => 4-Hydroxy-benzylalcohol + H2O + CO2 + PPi + AMP + L-Alanine + 2 H+ + 4-Methyl-5--2-phosphoethyl-thiazole  (cytosol)

19. 4-hydroxy-benzyl-alcohol dehydrogenase (rxn12239_c)
   4-Hydroxy-benzylalcohol + NAD => p-Hydroxybenzaldehyde + NADH + H+  (cytosol)

20. CTP:tRNA cytidylyltransferase (rxn16221_c), EC 2.7.7.72
   tRNA with a 3' cytidine + CTP <=> tRNA with a 3' CC + PPi + H+  (cytosol)
   Genes: mes:Meso_2176

21. ATP:tRNA adenylyltransferase (rxn16223_c), EC 2.7.7.72
   tRNA with a 3' CC + ATP <=> tRNA with a 3' CCA end + PPi + H+  (cytosol)
   Genes: mes:Meso_2176

22. 1.3.1.10-RXN (rxn37889_c), EC 1.3.1.104, 1.3.1.39
   Acyl-[acyl-carrier protein] + NADP <=> trans-2,3-Dehydroacyl-[acyl-carrier protein] + NADPH + H+  (cytosol)
   Genes: echa:ECHHL_0720

23. Plastoquinol:oxidized-plastocyanin oxidoreductase (rxn12059_c), EC 1.10.9.1
   Plastoquinol-9 + 2 Oxidized plastocyanin <=> Plastoquinone A + 2 Reduced plastocyanin + 2 H+  (cytosol)
   Genes: dai:Desaci_0892

24. Plastoquinol:oxidized-plastocyanin oxidoreductase (rxn11995_c), EC 1.10.9.1
   Plastoquinol-1 + 2 Oxidized plastocyanin <=> Plastoquinone-1 + 2 H+ + 2 Reduced plastocyanin  (cytosol)
   Genes: dai:Desaci_0892

25. Protein N6 Octanoyl Lysine Sulfur Sulfurtransferase (rxn31528_c)
   2 S + S-Adenosyl-L-methionine + Protein N6-(octanoyl)lysine <=> 5'-Deoxyadenosine + Protein N6-(lipoyl)lysine + L-Methionine + H+  (cytosol)
   Genes: echa:ECHHL_0425

26. NADH:(quinone-acceptor) oxidoreductase (rxn06429_c), EC 1.6.5.2
   Vitamin K + NADH + H+ <=> Reduced Vitamin K + NAD  (cytosol)
   Genes: dat:HRM2_16600

27. Dihydrolipoamide Dehydrogenase (rxn38078_c), EC 1.8.1.4
   NAD + Dihydrolipoamide <=> NADH + H+ + Lipoamide  (cytosol)
   Genes: ech:ECH_0992 or ech:ECH_0509

28. PYRUVATEDECARB-RXN (rxn38276_c), EC 1.2.4.1
   Lipoamide + Pyruvate + H+ => CO2 + S-Acetyldihydrolipoamide  (cytosol)
   Genes: echa:ECHHL_0923 or ech:ECH_0220

29. 3-Methyl-2-Oxobutanoate:Lipoamide Oxidoreductase(Decarboxylating And Acceptor-2-Methylpropanoylating) (rxn30541_c), EC 1.2.4.4
   3-Methyl-2-oxobutanoate + H+ + Lipoamide => S-(2-Methylpropionyl)-dihydrolipoamide + CO2  (cytosol)
   Genes: phm:PSMK_10410

30. 2-oxoisovalerate dehydrogenase, putative / 3-methyl-2-oxobutanoate dehydrogenase, putative / branched-chain alpha-keto acid dehydrogenase E1 alpha subunit, putative (rxn31250_c), EC 1.2.4.4
   2-Oxo-3-methylvalerate + H+ + Lipoamide <=> S-(2-Methylbutanoyl)-dihydrolipoamide + CO2  (cytosol)
   Genes: phm:PSMK_10410

31. L-Aspartate:ammonia ligase (ADP-forming) (rxn00339_c), EC 6.3.1.4
   ATP + NH3 + L-Aspartate => L-Asparagine + ADP + Phosphate + H+  (cytosol)

32. Glycerol-3-Phosphate: Acyl-Coa Acyltransferase (16:0) (rxn10202_c), EC 2.3.1.15
   Palmitoyl-CoA + H+ + Glycerol-3-phosphate => 1-hexadecanoyl-sn-glycerol 3-phosphate + CoA  (cytosol)

33. palmitoyl-1-acylglycerol-3-phosphate O-acyltransferase (rxn10211_c), EC 2.3.1.51
   Palmitoyl-CoA + 1-hexadecanoyl-sn-glycerol 3-phosphate => CoA + 1,2-dihexadecanoyl-sn-glycerol 3-phosphate  (cytosol)

34. Phosphatidate phosphatase (n-C16:0) (rxn09065_c), EC 3.1.3.4
   1,2-dihexadecanoyl-sn-glycerol 3-phosphate + H2O => 1,2-Diacyl-sn-glycerol dihexadecanoyl + Phosphate + H+  (cytosol)

35. palmitoyl-UDP-glucosyltransferase (monoglucosyl) (rxn10280_c)
   UDP-glucose + 1,2-Diacyl-sn-glycerol dihexadecanoyl => UDP + Monoglucosyl-1,2 dipalmitoylglycerol  (cytosol)

36. palmitoyl-UDP-glucosyltransferase (diglucosyl) (rxn10271_c)
   Monoglucosyl-1,2 dipalmitoylglycerol + UDP-glucose => Diglucosyl-1,2 dipalmitoylglycerol + UDP  (cytosol)

37. Lipid composition (lipid_rxn)
   0.005 Phosphatidylglycerophosphate ditetradecanoyl + 0.005 Phosphatidylglycerophosphate dihexadecanoyl + 0.005 Phosphatidylglycerol dioctadecanoyl + 0.005 Diglucosyl-1,2 dipalmitoylglycerol + 0.005 Diglucosyl-1,2 dimyristoylglycerol + 0.005 Monoglucosyl-1,2 dipalmitoylglycerol + 0.005 Monoglucosyl-1,2 dimyristoylglycerol => Lipid  (cytosol)

38. CDP-diacylglycerol synthetase (n-C16:0) (rxn08309_c), EC 2.7.7.41
   CTP + 1,2-dihexadecanoyl-sn-glycerol 3-phosphate => CDP-1,2-dihexadecanoylglycerol + PPi + H+  (cytosol)

39. Phosphatidylglycerol synthase (n-C16:0) (rxn09111_c), EC 2.7.8.5
   Glycerol-3-phosphate + CDP-1,2-dihexadecanoylglycerol => CMP + Phosphatidylglycerophosphate dihexadecanoyl  (cytosol)

40. 4-amino-2-methyl-5-phosphomethylpyrimidine synthetase (rxn10095_c)
   H2O + AIR => 2 Formate + 4 H+ + 4-Amino-5-phosphomethyl-2-methylpyrimidine  (cytosol)

41. rxn00261 (rxn00261_c), EC 1.13.11.-
   NH3 + 2-Oxoglutarate + Oxaloacetate => 5-(2'-Carboxyethyl)-4,6-dihydroxypicolinate + 2 O2 + 3 H+  (cytosol)

42. DNA replication (dna_rxn)
   dATP + 0.5 dCTP + TTP + 0.5 dGTP + 4 ATP + H2O => DNA replication + 4 ADP + 4 Phosphate + PPi  (cytosol)

43. 2-Methylpropanoyl-CoA CoA-carbonylmutase (rxn00877_c), EC 5.4.99.13
   Isobutyryl-CoA => Butyryl-CoA  (cytosol)

44. Succinate dehydrogenase (ubiquinone) (rxn33444_c), EC 1.3.5.1
   Succinate => 2 H+ + Fumarate  (cytosol)

45. glycerol-3-phosphate acyltransferase (C14:0) (rxn08547_c), EC 2.3.1.15
   Glycerol-3-phosphate + Myristoyl-ACP => 1-tetradecanoyl-sn-glycerol 3-phosphate + ACP  (cytosol)

46. Long-Chain-Fatty-Acid-[Acyl-Carrier-Protein] Ligase (16:0) (rxn34742_c), EC 6.2.1.20
   Palmitate + ATP + ACP => PPi + AMP + 2 H+ + Palmitoyl-ACP  (cytosol)

47. 1-tetradecanoyl-sn-glycerol 3-phosphate O-acyltransferase (n-C14:0) (rxn08084_c), EC 2.3.1.51
   1-tetradecanoyl-sn-glycerol 3-phosphate + H+ + Myristoyl-ACP => 1,2-ditetradecanoyl-sn-glycerol 3-phosphate + ACP  (cytosol)

48. CDP-diacylglycerol synthetase (n-C14:0) (rxn08307_c), EC 2.7.7.41
   CTP + 1,2-ditetradecanoyl-sn-glycerol 3-phosphate => CDP-1,2-ditetradecanoylglycerol + PPi + H+  (cytosol)

49. Phosphatidylglycerol synthase (n-C14:0) (rxn09109_c), EC 2.7.8.5
   Glycerol-3-phosphate + CDP-1,2-ditetradecanoylglycerol => CMP + Phosphatidylglycerophosphate ditetradecanoyl  (cytosol)

50. Phosphatidate phosphatase (n-C14:0) (rxn09063_c), EC 3.1.3.4
   H2O + 1,2-ditetradecanoyl-sn-glycerol 3-phosphate => Phosphate + H+ + 1,2-Diacyl-sn-glycerol ditetradecanoyl  (cytosol)

51. myristoyl-UDP-glucosyltransferase (monoglucosyl) (rxn10281_c)
   1,2-Diacyl-sn-glycerol ditetradecanoyl + UDP-glucose => Monoglucosyl-1,2 dimyristoylglycerol + UDP  (cytosol)

52. myristoyl-UDP-glucosyltransferase (diglucosyl) (rxn10272_c)
   UDP-glucose + Monoglucosyl-1,2 dimyristoylglycerol => Diglucosyl-1,2 dimyristoylglycerol + UDP  (cytosol)

53. Hexokinase-1 (rxn12995_c)
   ATP + beta-D-Glucose => ADP + H+ + D-glucose-6-phosphate  (cytosol)

54. Polyphosphate Kinase (rxn00104_c), EC 2.7.4.1
   ATP + PPi => Triphosphate + ADP  (cytosol)

55. RXN0-902 (rxn28797_c)
   HYXN + H2O => 2 H+ + XAN  (cytosol)

56. FA_Synth (rxn30666_c)
   H2O + 7 ATP + 14 NADPH + 8 Acetyl-CoA + 6 H+ => 14 NADP + 7 ADP + 7 Phosphate + 8 CoA + Palmitate  (cytosol)

57. fatty acid synthase (n-C18:0) (rxn09429_c)
   2 NADPH + 3 H+ + Malonyl-CoA + Palmitate => H2O + 2 NADP + CoA + CO2 + ocdca  (cytosol)

58. Sulfite Oxidase (rxn34006_c), EC 1.8.3.1
   Sulfate + H+ => 0.5 O2 + Sulfite  (cytosol)

59. D-fructose 6-phosphate phosphatase (rxn08430_c)
   H2O + D-fructose-6-phosphate => Phosphate + D-Fructose  (cytosol)

60. RNA transcription (rna_rxn)
   0.5 CTP + 0.5 UTP + 2 ATP + 0.5 GTP + H2O => RNA transcription + 2 ADP + 2 Phosphate + PPi  (cytosol)

61. ribose 5-phosphate phosphatase (rxn39058_c)
   H2O + alpha-D-Ribose 5-phosphate => Phosphate + D-Ribose  (cytosol)

62. nicotinamide riboside kinase (rxn11355_c)
   D-Ribose + ATP + Nicotinamide => H2O + ADP + Nicotinamide ribonucleotide  (cytosol)

63. phosphoribosylaminoimidazole carboxylase (ATP-dependent) (rxn10053_c)
   H2O + ATP + CO2 + AIR => ADP + Phosphate + 2 H+ + 5'-Phosphoribosyl-4-carboxy-5-aminoimidazole  (cytosol)

64. 4-Hydroxybenzoate 3-Monooxygenase [Nad(P)H] (rxn17079_c), EC 1.14.13.33
   O2 + H+ + 4-Hydroxybenzoate + NADH-P-OR-NOP => H2O + Protocatechuate + NAD(P)+  (cytosol)

65. 5-Formyltetrahydrofolate:10-Formyltetrahydrofolate isomerase (rxn01209_c)
   ADP + Phosphate + H+ + 10-Formyltetrahydrofolate => 5-Formyltetrahydrofolate + H2O + ATP  (cytosol)

66. Hydrogen selenide:NADP+ oxidoreductase (rxn06418_c), EC 1.8.1.2
   3 H2O + 3 NADPH + Selenide => 3 NADP + 10 H+ + Selenite  (cytosol)

67. L-Arginine,NADPH:oxygen oxidoreductase (nitric-oxide-forming) (rxn00399_c), EC 1.14.13.39
   NADPH + 3 O2 + 2 L-Arginine => 2 H2O + NADP + H+ + 2 Citrulline + 2 NO  (cytosol)

68. Nitrous-oxide:(acceptor) oxidoreductase (NO-forming) (rxn11932_c), EC 1.7.99.7
   Quinol + 2 NO => H2O + Chinone + Nitrous oxide  (cytosol)

69. diaminopimelate dehydrogenase (rxn10484_c)
   NADPH + NH3 + 2 H+ + tetrahydrodipicolinate => NADP + meso-2,6-Diaminopimelate  (cytosol)

70. rxn43627_c
   H2O + NAD + 1-deoxy-D-xylulose5-phosphate => NADH + H+ + D-Ribulose5-phosphate  (cytosol)

71. Nucleoside-Triphosphate Diphosphatase (rxn38853_c), EC 3.6.1.19
   H2O + dGTP => PPi + AMP + 2 H+  (cytosol)

72. ribose 5-phosphate phosphatase (rxn09222_c)
   H2O + ribose-5-phosphate => Phosphate + D-Ribose  (cytosol)

73. acetyl-[acyl-carrier-protein]: malonateS-[acyl-carrier-protein]transferase (rxn14087_c), EC 2.3.1.187
   H+ + Malonate + Acetyl-ACP => Acetate + Malonyl-acyl-carrierprotein-  (cytosol)

74. Fatty Acid Biosynthesis (N-C18:0) (rxn10954_c)
   16 NADPH + 15 H+ + Acetoacetyl-ACP + 7 Malonyl-acyl-carrierprotein- => 8 H2O + 16 NADP + 7 CO2 + 7 ACP + Octadecanoyl-ACP  (cytosol)

75. 1-octadecanoyl-sn-glycerol 3-phosphate O-acyltransferase (n-C18:0) (rxn08088_c), EC 2.3.1.51
   1-octadecanoyl-sn-glycerol 3-phosphate + Octadecanoyl-ACP + 2 H+ => 1,2-dioctadecanoyl-sn-glycerol 3-phosphate + ACP  (cytosol)

76. CDP-diacylglycerol synthetase (n-C18:0) (rxn08311_c), EC 2.7.7.41
   CTP + 1,2-dioctadecanoyl-sn-glycerol 3-phosphate => PPi + H+ + CDP-1,2-dioctadecanoylglycerol  (cytosol)

77. Phosphatidylglycerol synthase (n-C18:0) (rxn09113_c), EC 2.7.8.5
   CDP-1,2-dioctadecanoylglycerol + Glycerol-3-phosphate => Phosphatidylglycerophosphate dioctadecanoyl + CMP  (cytosol)

78. phosphatidylglycerol phosphate phosphatase (n-C18:0) (rxn09106_c), EC 3.1.3.27
   H2O + Phosphatidylglycerophosphate dioctadecanoyl => Phosphate + H+ + Phosphatidylglycerol dioctadecanoyl  (cytosol)

79. glycerol-3-phosphate acyltransferase (C18:0) (rxn08551_c), EC 2.3.1.15
   H+ + Glycerol-3-phosphate + Octadecanoyl-ACP => ACP + 1-octadecanoyl-sn-glycerol 3-phosphate  (cytosol)

80. rxn41564_c
   Phosphate + Phosphoenolpyruvate + H+ => PPi + Pyruvate  (cytosol)

81. fad oxidation (rxn12212_c)
   FADH2 + Q => FAD + QH2  (cytosol)

82. Fe(III) reduction (rxn08491_c)
   FADH2 + 2 fe3 => FAD + 2 H+ + 2 Fe2+  (cytosol)

83. Cofactor Pool (cofactor_rxn)
   0.005 Nicotinamide + 0.005 Mn2+ + 0.005 Na+ + 0.005 Ca2+ + 0.005 K+ + 0.005 BIOT + 0.005 PAN + 0.005 Pyridoxol + 0.005 Folate + 0.005 ABEE + 0.005 Riboflavin + 0.005 Thiamin + 0.005 Co2+ + 0.005 Mg + 0.005 Fe2+ + 0.005 Cl- + 0.005 Acetyl-CoA + 0.0005 CoA + 0.0005 FAD + 0.005 NAD + 0.005 NADH + 0.005 NADP + 0.005 NADPH + 0.005 ATP + 0.005 ADP + 0.5 Phosphate + 0.005 PPi + 0.005 GTP + 0.005 GDP => Cofactor Pool  (cytosol)

84. Oxidative Phosphorylation (rxn33680_c)
   NADH + 0.5 O2 + ADP + Phosphate + 2 H+ => 2 H2O + ATP + NAD  (cytosol)

Genes: emi:Emin_1130, atm:ANT_22050, rhj:HZY79_12550, metg:HT051_00430, rhj:HZY79_01585, adn:Alide_3614, echj:ECHJAX_0162, bgp:BGL_1c33450, ech:ECH_0029, ech:ECH_1003, ech:ECH_0018, ech:ECH_0773, pht:BLM14_10260, dal:Dalk_2742, ech:ECH_0026, noh:G5V57_01460, ech:ECH_0872, rxy:Rxyl_1354, ech:ECH_1031, lagg:B0E33_10030, echa:ECHHL_0923, ech:ECH_0220, star:G3545_22785, rpe:RPE_1761, cdq:BOQ54_18705, ech:ECH_0445, thap:FNC98_15825, mes:Meso_2176, echa:ECHHL_0720, dai:Desaci_0892, echa:ECHHL_0425, dat:HRM2_16600, ech:ECH_0992, ech:ECH_0509, phm:PSMK_10410